One subsystem of Bifidobacterium_adolescentis_ATCC_15703_BiGG (Anna-cell/mimeco), a genome-scale metabolic model of Bifidobacterium adolescentis ATCC 15703: 10 reactions and 9 genes.
The model file names no subsystems; reactions are grouped by the subsystem or pathway that their identifiers have in BiGG, VMH, KEGG or MetaCyc, so a group may be only a fragment of its pathway.

- ATP + Alpha-D-Ribose 5-phosphate <-> AMP + H+ + 5-Phospho-alpha-D-ribose 1-diphosphate in the cytosol. Phosphoribosylpyrophosphate synthetase (EC 2.7.6.1), encoded by BAD_RS04815 [WP_003810218_1].
- ATP + 5-Phospho-alpha-D-ribose 1-diphosphate -> Diphosphate + 1-(5-Phosphoribosyl)-ATP in the cytosol. ATP phosphoribosyltransferase (EC 2.4.2.17), encoded by hisG [WP_003809302_1].
- H2O + 1-(5-Phosphoribosyl)-ATP -> H+ + Diphosphate + 1-(5-Phosphoribosyl)-AMP in the cytosol. Phosphoribosyl-ATP pyrophosphatase (EC 3.6.1.31), encoded by BAD_RS04230 [WP_003809305_1].
- H2O + 1-(5-Phosphoribosyl)-AMP -> 1-(5-Phosphoribosyl)-5-[(5-phosphoribosylamino)methylideneamino]imidazole-4-carboxamide in the cytosol. Phosphoribosyl-AMP cyclohydrolase (EC 3.5.4.19), encoded by hisI [WP_003809316_1].
- 1-(5-Phosphoribosyl)-5-[(5-phosphoribosylamino)methylideneamino]imidazole-4-carboxamide <-> 5-[(5-phospho-1-deoxyribulos-1-ylamino)methylideneamino]-1-(5-phosphoribosyl)imidazole-4-carboxamide in the cytosol. 1-(5-phosphoribosyl)-5-[(5-phosphoribosylamino)methylideneamino)imidazole-4-carboxamide isomerase (EC 5.3.1.16), encoded by priA [WP_003810825_1].
- L-Glutamine + 5-[(5-phospho-1-deoxyribulos-1-ylamino)methylideneamino]-1-(5-phosphoribosyl)imidazole-4-carboxamide -> 5-Amino-1-(5-Phospho-D-ribosyl)imidazole-4-carboxamide + D-erythro-1-(Imidazol-4-yl)glycerol 3-phosphate + L-Glutamate + H+ in the cytosol. Imidazole-glycerol-3-phosphate synthase (EC 4.1.3.-), encoded by hisF [WP_003809320_1].
- D-erythro-1-(Imidazol-4-yl)glycerol 3-phosphate -> H2O + 3-(Imidazol-4-yl)-2-oxopropyl phosphate in the cytosol. Imidazoleglycerol-phosphate dehydratase (EC 4.2.1.19), encoded by hisB [WP_011743463_1].
- L-Glutamate + 3-(Imidazol-4-yl)-2-oxopropyl phosphate -> 2-Oxoglutarate + L-Histidinol phosphate in the cytosol. Histidinol-phosphate transaminase (EC 2.6.1.9), encoded by BAD_RS05975 [WP_011743464_1].
- H2O + L-Histidinol phosphate -> L-Histidinol + Phosphate in the cytosol. Histidinol-phosphatase (EC 3.1.3.15), no gene assigned.
- H2O + L-Histidinol + 2 Nicotinamide adenine dinucleotide -> 3 H+ + L-Histidine + 2 Nicotinamide adenine dinucleotide - reduced in the cytosol. Histidinol dehydrogenase (EC 1.1.1.23), encoded by WP_041777360.1.

Genes: hisG, WP_041777360.1, BAD_RS05975, hisF, hisB, hisI, BAD_RS04230, priA, BAD_RS04815

Subsystem: Histidine metabolism